Model Exported from COBRA Toolbox (emilpaulitz/PCM): MetaCyc:L-tryptophan biosynthesis
Organism: an organism or community that the file does not name
6 reactions and 13 genes.

1. Chorismate pyruvate-lyase (amino-accepting), EC 4.1.3.27
   Glutamine + Chorismate => Pyruvate + Glutamate + H+, proton + Anthranilate  (chloroplast)
   Genes: (ATTul_0_2G28870 and At1g24807 and At3g55870 and At5g57890) or (ATTul_0_2G28870 and At1g24909 and At3g55870 and At5g57890) or (ATTul_0_2G28870 and At1g25220 and At3g55870 and At5g57890) or (ATTul_0_2G28870 and At1g24807 and At5g05730 and At5g57890) or (ATTul_0_2G28870 and At1g24909 and At5g05730 and At5g57890) or (ATTul_0_2G28870 and At1g25220 and At5g05730 and At5g57890)
   Note: GPR curated from Uniprot stating that this enzyme is aheterotetramer, and a phylogenetic tree from an MSA of allgenes from KEGG associated to this reaction to find out whichof the genes not manually curated in Uniprot is an isoform ofwhich manually curated subunit.

2. (1S,2R)-1-C-(indol-3-yl)glycerol 3-phosphate D-glyceraldehyde-3-phosphate-lyase, EC 4.2.1.20, 4.1.2.8
   Indoleglycerol phosphate <=> 2 H+, proton + Glyceraldehyde 3-phosphate + Indole  (chloroplast)
   Genes: (ATTul_0_3G49600 and ATTul_0_4G34570) or (ATTul_0_3G49600 and ATTul_0_5G53290)

3. N-(5-Phospho-beta-D-ribosyl)anthranilate ketol-isomerase, EC 5.3.1.24
   3 H+, proton + N-(5-Phospho-D-ribosyl)anthranilate => 1-(2-Carboxyphenylamino)-1-deoxy-D-ribulose 5-phosphate  (chloroplast)
   Genes: ATTul_0_1G36340 or ATTul_0_5G14280

4. 1-(2-Carboxyphenylamino)-1-deoxy-D-ribulose-5-phosphate carboxy-lyase(cyclizing), EC 4.1.1.48
   1-(2-Carboxyphenylamino)-1-deoxy-D-ribulose 5-phosphate => H2O, water + CO2, carbon dioxide + Indoleglycerol phosphate  (chloroplast)

5. L-serine hydro-lyase (adding indole; L-tryptophan-forming), EC 4.2.1.20
   Serine + Indole => H2O, water + L-Tryptophan  (chloroplast)
   Genes: (ATTul_0_3G49600 and ATTul_0_4G34570) or (ATTul_0_3G49600 and ATTul_0_5G53290)

6. N-(5-Phospho-D-ribosyl)anthranilate:pyrophosphate phosphoribosyl-transferase, EC 2.4.2.18
   Diphosphate, Pyrophosphate + N-(5-Phospho-D-ribosyl)anthranilate <=> Anthranilate + 5-Phosphoribosyl 1-pyrophosphate  (chloroplast)
   Genes: ATTul_0_5G25500

Genes: ATTul_0_3G49600, ATTul_0_4G34570, ATTul_0_5G53290, ATTul_0_2G28870, At1g24807, At3g55870, At5g57890, At1g24909, At1g25220, At5g05730, ATTul_0_5G25500, ATTul_0_1G36340, ATTul_0_5G14280